Streptomycin biosynthesis in Ruminococcus bicirculans (metagenomic species pangenome msp_0013)
Subsystem of Gut microbiome atlas model msp_0013, a genome-scale metabolic model of Ruminococcus bicirculans (metagenomic species pangenome msp_0013). It holds 7 reactions.
The model file names no subsystems; reactions are grouped by the subsystem or pathway that their identifiers have in BiGG, VMH, KEGG or MetaCyc, so a group may be only a fragment of its pathway.

1. ATP:D-glucose 6-phosphotransferase (rxn00216), EC 2.7.1.1, 2.7.1.2
   ATP + D-Glucose → ADP + D-glucose-6-phosphate  (cytosol)

2. myo-Inositol:NAD+ 2-oxidoreductase (rxn00879), EC 1.1.1.18
   NADH + H+ + 2-Inosose → NAD + L-Inositol  (cytosol)

3. 1D-myo-Inositol 3-phosphate phosphahydrolase (rxn00883), EC 3.1.3.25
   H2O + Inositol 3-phosphate → Phosphate + H+ + L-Inositol  (cytosol)

4. dTTP:alpha-D-glucose-1-phosphate thymidylyltransferase (rxn01675), EC 2.7.7.24, 2.7.7.33
   Glucose-1-phosphate + TTP ⇌ PPi + dTDPglucose  (cytosol)

5. dTDPglucose 4,6-hydro-lyase (rxn01997), EC 4.2.1.46
   dTDPglucose → H2O + dTDP-4-oxo-6-deoxy-D-glucose  (cytosol)

6. dTDP-4-dehydro-6-deoxy-D-glucose 3,5-epimerase (rxn02000), EC 5.1.3.13
   dTDP-4-oxo-6-deoxy-D-glucose ⇌ dTDP-4-oxo-L-rhamnose  (cytosol)

7. dTDP-6-deoxy-L-mannose:NADP+ 4-oxidoreductase (rxn02003), EC 1.1.1.133
   NADPH + H+ + dTDP-4-oxo-L-rhamnose → NADP + dTDP-rhamnose  (cytosol)